Common Pathway For Synthesis of Aromatic Compounds (DAHP synthase to chorismate) in Anaeromyxobacter dehalogenans
Subsystem of Anaeromyxobacter dehalogenans 2CP-C SEED model (ModelSEED/ProjectNotebooks), a genome-scale metabolic model of Anaeromyxobacter dehalogenans. It holds 7 reactions and 9 genes.

1. Phosphoenolpyruvate:D-erythrose-4-phosphate (rxn01332), EC 2.5.1.54
   H2O + Phosphoenolpyruvate + D-Erythrose4-phosphate → Phosphate + H+ + DAHP  (cytosol)
   Genes: peg.2100 or peg.2946 or peg.4045

2. 2-Dehydro-3-deoxy-D-arabino-heptonate 7-phosphate phosphate-lyase (rxn02212), EC 4.2.3.4
   DAHP → Phosphate + H+ + 5-Dehydroquinate  (cytosol)
   Genes: peg.187

3. 3-Dehydroquinate hydro-lyase (rxn02213), EC 4.2.1.10
   5-Dehydroquinate → H2O + 3-Dehydroshikimate  (cytosol)
   Genes: peg.188

4. Shikimate:NADP+ 5-oxidoreductase (rxn01740), EC 1.1.1.25
   NADP + Shikimate ⇌ NADPH + H+ + 3-Dehydroshikimate  (cytosol)
   Genes: peg.184

5. ATP:shikimate 3-phosphotransferase (rxn01739), EC 2.7.1.71
   ATP + Shikimate ⇌ ADP + 3-phosphoshikimate  (cytosol)
   Genes: peg.186

6. Phosphoenolpyruvate:3-phosphoshikimate (rxn02476), EC 2.5.1.19
   Phosphoenolpyruvate + 3-phosphoshikimate ⇌ Phosphate + H+ + 5-O--1-Carboxyvinyl-3-phosphoshikimate  (cytosol)
   Genes: peg.183

7. 5-O-(1-Carboxyvinyl)-3-phosphoshikimate phosphate-lyase (rxn01255), EC 4.2.3.5
   5-O--1-Carboxyvinyl-3-phosphoshikimate → Phosphate + H+ + Chorismate  (cytosol)
   Genes: peg.185